A KEGG organism pathway
Organism: Heterobasidion irregulare (Eukaryotes > Fungi > Basidiomycetes > Agaricomycetes)
Genes are placed on KEGG's reference pathway by orthology. The organism may not use every step.
Only part of this genome's gene assignments is listed here. (part 3 of 3)

## Further reactions
- 2-Polyprenyl-3-methyl-5-hydroxy-6-methoxy-1,4-benzoquinone <=> Ubiquinone. 2-Polyprenyl-3-methyl-5-hydroxy-6-methoxy-1,4-benzoquinone + S-Adenosyl-L-methionine <=> Ubiquinone + S-Adenosyl-L-homocysteine (R08781, EC 2.1.1.64). Catalysed by polyprenyldihydroxybenzoate methyltransferase / 3-demethylubiquinol 3-O-methyltransferase: HETIRDRAFT_246380.
- 2-Polyprenyl-3-methyl-6-methoxy-1,4-benzoquinone <=> 2-Polyprenyl-3-methyl-5-hydroxy-6-methoxy-1,4-benzoquinone. 2-Polyprenyl-3-methyl-6-methoxy-1,4-benzoquinone + NADH + Oxygen <=> 2-Polyprenyl-3-methyl-5-hydroxy-6-methoxy-1,4-benzoquinone + NAD+ + H2O (R13408, EC 1.14.13.253). Catalysed by 3-demethoxyubiquinone 3-hydroxylase (NADH): HETIRDRAFT_432275.
- D-Fructose 6-phosphate <=> D-Fructose 1,6-bisphosphate. ATP + D-Fructose 6-phosphate <=> ADP + D-Fructose 1,6-bisphosphate (R00756, EC 2.7.1.11). Catalysed by 6-phosphofructokinase 1: HETIRDRAFT_474195.
- D-Fructose 1,6-bisphosphate <=> Glycerone phosphate + D-Glyceraldehyde 3-phosphate (R01068, EC 4.1.2.13). Catalysed by fructose-bisphosphate aldolase, class I: HETIRDRAFT_317352; fructose-bisphosphate aldolase, class II: HETIRDRAFT_410210, HETIRDRAFT_453203.
- D-Glyceraldehyde 3-phosphate <=> Glycerone phosphate (R01015, EC 5.3.1.1). Catalysed by triosephosphate isomerase (TIM): HETIRDRAFT_461226.
- D-Glyceraldehyde 3-phosphate <=> 3-Phospho-D-glyceroyl phosphate. D-Glyceraldehyde 3-phosphate + Orthophosphate + NAD+ <=> 3-Phospho-D-glyceroyl phosphate + NADH + H+ (R01061, EC 1.2.1.12). Catalysed by glyceraldehyde 3-phosphate dehydrogenase (phosphorylating): gpd (HETIRDRAFT_419475).
- D-Glyceraldehyde 3-phosphate + D-Fructose 6-phosphate <=> D-Erythrose 4-phosphate + D-Xylulose 5-phosphate. D-Fructose 6-phosphate + D-Glyceraldehyde 3-phosphate <=> D-Erythrose 4-phosphate + D-Xylulose 5-phosphate (R01067, EC 2.2.1.1). Catalysed by transketolase: HETIRDRAFT_379532.
- D-Glyceraldehyde 3-phosphate + Sedoheptulose 7-phosphate <=> D-Xylulose 5-phosphate + D-Ribose 5-phosphate. Sedoheptulose 7-phosphate + D-Glyceraldehyde 3-phosphate <=> D-Ribose 5-phosphate + D-Xylulose 5-phosphate (R01641, EC 2.2.1.1). Catalysed by transketolase: HETIRDRAFT_379532.
- D-Ribose 5-phosphate <=> 5-Phospho-alpha-D-ribose 1-diphosphate. ATP + D-Ribose 5-phosphate <=> AMP + 5-Phospho-alpha-D-ribose 1-diphosphate (R01049, EC 2.7.6.1). Catalysed by ribose-phosphate pyrophosphokinase: HETIRDRAFT_306605, HETIRDRAFT_407396.
- D-Ribose 5-phosphate <=> D-Ribulose 5-phosphate (R01056, EC 5.3.1.6). Catalysed by ribose 5-phosphate isomerase A: HETIRDRAFT_56477.
- D-Glyceraldehyde 3-phosphate + Sedoheptulose 7-phosphate <=> D-Erythrose 4-phosphate + D-Fructose 6-phosphate. Sedoheptulose 7-phosphate + D-Glyceraldehyde 3-phosphate <=> D-Erythrose 4-phosphate + D-Fructose 6-phosphate (R08575, EC 2.2.1.2). Catalysed by transaldolase: HETIRDRAFT_461201, HETIRDRAFT_481526.
- D-Fructose 6-phosphate <=> D-Fructose 1,6-bisphosphate. D-Fructose 1,6-bisphosphate + H2O <=> D-Fructose 6-phosphate + Orthophosphate (R00762, EC 3.1.3.11). Catalysed by fructose-1,6-bisphosphatase I: HETIRDRAFT_414892.
- L-2-Aminoadipate <=> 2-Oxoadipate. L-2-Aminoadipate + 2-Oxoglutarate <=> 2-Oxoadipate + L-Glutamate (R01939, EC 2.6.1.39). Catalysed by aromatic amino acid aminotransferase I / 2-aminoadipate transaminase: HETIRDRAFT_380789.
- 2-Oxoadipate <=> Glutaryl-CoA. 2-Oxoadipate + CoA + NAD+ <=> Glutaryl-CoA + CO2 + NADH + H+ (R01933, EC 1.2.1.-). Catalysed by dihydrolipoyl dehydrogenase: HETIRDRAFT_440676; 2-oxoglutarate dehydrogenase E2 component (dihydrolipoamide succinyltransferase): HETIRDRAFT_411257; 2-oxoadipate dehydrogenase E1 component: HETIRDRAFT_157309.
- Glutaryl-CoA <=> Crotonoyl-CoA. Glutaryl-CoA + Electron-transferring flavoprotein <=> Crotonoyl-CoA + Reduced electron-transferring flavoprotein + CO2 (R02488, EC 1.3.8.6). Catalysed by glutaryl-CoA dehydrogenase: HETIRDRAFT_482676.
- L-2-Aminoadipate <=> L-2-Aminoadipate adenylate. L-2-Aminoadipate + ATP <=> L-2-Aminoadipate adenylate + Diphosphate (R03098, EC 1.2.1.95). Catalysed by L-2-aminoadipate reductase: lys2 (HETIRDRAFT_66316).
- L-2-Aminoadipate adenylate <=> alpha-Aminoadipoyl-S-acyl enzyme. L-2-Aminoadipate adenylate + Holo-Lys2 <=> alpha-Aminoadipoyl-S-acyl enzyme + AMP (R04863, EC 1.2.1.95). Catalysed by L-2-aminoadipate reductase: lys2.
- alpha-Aminoadipoyl-S-acyl enzyme <=> L-2-Aminoadipate 6-semialdehyde. alpha-Aminoadipoyl-S-acyl enzyme + NADPH + H+ <=> L-2-Aminoadipate 6-semialdehyde + Holo-Lys2 + NADP+ (R04390, EC 1.2.1.95). Catalysed by L-2-aminoadipate reductase: lys2.
- L-2-Aminoadipate 6-semialdehyde <=> N6-(L-1,3-Dicarboxypropyl)-L-lysine. N6-(L-1,3-Dicarboxypropyl)-L-lysine + NAD+ + H2O <=> L-Glutamate + L-2-Aminoadipate 6-semialdehyde + NADH + H+ (R02313, EC 1.5.1.9). Catalysed by alpha-aminoadipic semialdehyde synthase: HETIRDRAFT_235542.
- N6-(L-1,3-Dicarboxypropyl)-L-lysine <=> L-Lysine. N6-(L-1,3-Dicarboxypropyl)-L-lysine + NAD+ + H2O <=> L-Lysine + 2-Oxoglutarate + NADH + H+ (R00715, EC 1.5.1.7). Catalysed by saccharopine dehydrogenase (NAD+, L-lysine forming): HETIRDRAFT_437937.
- N6-(L-1,3-Dicarboxypropyl)-L-lysine <=> L-Lysine. N6-(L-1,3-Dicarboxypropyl)-L-lysine + NADP+ + H2O <=> L-Lysine + 2-Oxoglutarate + NADPH + H+ (R00716, EC 1.5.1.8). Catalysed by alpha-aminoadipic semialdehyde synthase: HETIRDRAFT_235542.
- L-2-Aminoadipate 6-semialdehyde <=> N6-(L-1,3-Dicarboxypropyl)-L-lysine. N6-(L-1,3-Dicarboxypropyl)-L-lysine + NADP+ + H2O <=> L-Glutamate + L-2-Aminoadipate 6-semialdehyde + NADPH + H+ (R02315, EC 1.5.1.10). Catalysed by spermidine synthase / saccharopine dehydrogenase (NADP+, L-glutamate-forming): HETIRDRAFT_471805.
- L-2-Aminoadipate <=> L-2-Aminoadipate 6-semialdehyde. L-2-Aminoadipate 6-semialdehyde + NAD+ + H2O <=> L-2-Aminoadipate + NADH + H+ (R03102, EC 1.2.1.31). Catalysed by aldehyde dehydrogenase family 7 member A1: HETIRDRAFT_436232.
- L-2-Aminoadipate <=> L-2-Aminoadipate 6-semialdehyde. L-2-Aminoadipate 6-semialdehyde + NADP+ + H2O <=> L-2-Aminoadipate + NADPH + H+ (R03103, EC 1.2.1.31). Catalysed by aldehyde dehydrogenase family 7 member A1: HETIRDRAFT_436232.
- Cephalosporin C <=> (7R)-7-(5-Carboxy-5-oxopentanoyl)aminocephalosporinate. Cephalosporin C + H2O + Oxygen <=> (7R)-7-(5-Carboxy-5-oxopentanoyl)aminocephalosporinate + Ammonia + Hydrogen peroxide (R07400, EC 1.4.3.3). Catalysed by D-amino-acid oxidase: HETIRDRAFT_117157, HETIRDRAFT_239418, HETIRDRAFT_307723, HETIRDRAFT_482075.
- S-Adenosyl-L-methionine <=> S-Adenosylmethioninamine. S-Adenosyl-L-methionine + H+ <=> S-Adenosylmethioninamine + CO2 (R00178, EC 4.1.1.50). Catalysed by S-adenosylmethionine decarboxylase: HETIRDRAFT_476828.
- L-Arginine <=> Urea + L-Ornithine. L-Arginine + H2O <=> L-Ornithine + Urea (R00551, EC 3.5.3.1). Catalysed by arginase: HETIRDRAFT_380456.
- Urea <=> Urea-1-carboxylate. ATP + Urea + HCO3- <=> ADP + Orthophosphate + Urea-1-carboxylate (R00774, EC 6.3.4.6). Catalysed by urea/guanidine carboxylase: HETIRDRAFT_480433.
- Prephenate <=> 3-(4-Hydroxyphenyl)pyruvate. Prephenate + NADP+ <=> 3-(4-Hydroxyphenyl)pyruvate + CO2 + NADPH + H+ (R01730, EC 1.3.1.13). Catalysed by prephenate dehydrogenase (NADP+): HETIRDRAFT_327551.
- Isocitrate <=> 2-Oxoglutarate. Isocitrate + NAD+ <=> 2-Oxoglutarate + CO2 + NADH + H+ (R00709, EC 1.1.1.41). Catalysed by isocitrate dehydrogenase (NAD+): HETIRDRAFT_381253, HETIRDRAFT_381306.
- Isocitrate <=> Oxalosuccinate. Isocitrate + NADP+ <=> Oxalosuccinate + NADPH + H+ (R01899, EC 1.1.1.42). Catalysed by isocitrate dehydrogenase: HETIRDRAFT_127243, HETIRDRAFT_331653, HETIRDRAFT_37241, HETIRDRAFT_416542, HETIRDRAFT_450270, HETIRDRAFT_453158.
- Oxalosuccinate <=> 2-Oxoglutarate. Oxalosuccinate <=> 2-Oxoglutarate + CO2 (R00268, EC 1.1.1.42). Catalysed by isocitrate dehydrogenase: HETIRDRAFT_127243, HETIRDRAFT_331653, HETIRDRAFT_37241, HETIRDRAFT_416542, HETIRDRAFT_450270, HETIRDRAFT_453158.
- (S)-Malate <=> Fumarate. (S)-Malate <=> Fumarate + H2O (R01082, EC 4.2.1.2). Catalysed by fumarate hydratase, class II: HETIRDRAFT_153879.
- D-Glucose 1-phosphate <=> alpha-D-Glucose 6-phosphate (R00959, EC 5.4.2.2). Catalysed by phosphoglucomutase: HETIRDRAFT_386831.
- alpha-D-Glucose 6-phosphate <=> beta-D-Glucose 6-phosphate (R02739, EC 5.1.3.15, 5.3.1.9). Catalysed by glucose-6-phosphate 1-epimerase: HETIRDRAFT_313448; glucose-6-phosphate isomerase: HETIRDRAFT_157649, HETIRDRAFT_163029, HETIRDRAFT_446210, HETIRDRAFT_453814.
- beta-D-Glucose 6-phosphate <=> D-Glucono-1,5-lactone 6-phosphate. beta-D-Glucose 6-phosphate + NADP+ <=> D-Glucono-1,5-lactone 6-phosphate + NADPH + H+ (R02736, EC 1.1.1.363, 1.1.1.49). Catalysed by glucose-6-phosphate 1-dehydrogenase: HETIRDRAFT_449546.
- D-Glucono-1,5-lactone 6-phosphate <=> 6-Phospho-D-gluconate. D-Glucono-1,5-lactone 6-phosphate + H2O <=> 6-Phospho-D-gluconate (R02035, EC 3.1.1.31). Catalysed by 6-phosphogluconolactonase: HETIRDRAFT_307996.
- 6-Phospho-D-gluconate <=> D-Ribulose 5-phosphate. 6-Phospho-D-gluconate + NADP+ <=> D-Ribulose 5-phosphate + CO2 + NADPH + H+ (R01528, EC 1.1.1.44). Catalysed by 6-phosphogluconate dehydrogenase: HETIRDRAFT_145503.
- 6-Phospho-D-gluconate <=> D-Ribulose 5-phosphate. 6-Phospho-D-gluconate + NAD+ <=> D-Ribulose 5-phosphate + CO2 + NADH + H+ (R10221, EC 1.1.1.343). Catalysed by 6-phosphogluconate dehydrogenase: HETIRDRAFT_145503.
- beta-D-Glucose 6-phosphate <=> D-Glucono-1,5-lactone 6-phosphate. beta-D-Glucose 6-phosphate + NAD+ <=> D-Glucono-1,5-lactone 6-phosphate + NADH + H+ (R10907, EC 1.1.1.363). Catalysed by glucose-6-phosphate 1-dehydrogenase: HETIRDRAFT_449546.
- alpha-D-Glucose 6-phosphate <=> beta-D-Fructose 6-phosphate (R02740, EC 5.3.1.9). Catalysed by glucose-6-phosphate isomerase: HETIRDRAFT_157649, HETIRDRAFT_163029, HETIRDRAFT_446210, HETIRDRAFT_453814.
- alpha-D-Glucose 6-phosphate <=> D-Fructose 6-phosphate (R13199, EC 5.3.1.9). Catalysed by glucose-6-phosphate isomerase: HETIRDRAFT_157649, HETIRDRAFT_163029, HETIRDRAFT_446210, HETIRDRAFT_453814.
- D-Glucose 1-phosphate <=> D-Glucose 6-phosphate (R08639, EC 5.4.2.2). Catalysed by phosphoglucomutase: HETIRDRAFT_386831.
- D-Glucose 6-phosphate <=> D-Glucose. ATP + D-Glucose <=> ADP + D-Glucose 6-phosphate (R00299, EC 2.7.1.1). Catalysed by hexokinase: HETIRDRAFT_155537, HETIRDRAFT_389219.
- D-Glucono-1,5-lactone <=> D-Gluconic acid. D-Glucono-1,5-lactone + H2O <=> D-Gluconic acid (R01519, EC 3.1.1.17). Catalysed by gluconolactonase: HETIRDRAFT_430154.
- D-Gluconic acid <=> 6-Phospho-D-gluconate. ATP + D-Gluconic acid <=> ADP + 6-Phospho-D-gluconate (R01737, EC 2.7.1.12). Catalysed by gluconokinase: HETIRDRAFT_431282.
- D-Glucose 6-phosphate <=> D-Fructose 6-phosphate (R00771, EC 5.3.1.9). Catalysed by glucose-6-phosphate isomerase: HETIRDRAFT_157649, HETIRDRAFT_163029, HETIRDRAFT_446210, HETIRDRAFT_453814.
- D-Glucose 6-phosphate <=> 1D-myo-Inositol 3-phosphate (R07324, EC 5.5.1.4). Catalysed by myo-inositol-1-phosphate synthase: HETIRDRAFT_471495.
- 1D-myo-Inositol 3-phosphate <=> myo-Inositol. 1D-myo-Inositol 3-phosphate + H2O <=> myo-Inositol + Orthophosphate (R01187, EC 3.1.3.25). Catalysed by myo-inositol-1(or 4)-monophosphatase: HETIRDRAFT_63751.
- Starch <=> D-Glucose 1-phosphate. Starch + Orthophosphate <=> Amylose + D-Glucose 1-phosphate (R02111, EC 2.4.1.1). Catalysed by glycogen phosphorylase: HETIRDRAFT_147175; glycogen debranching enzyme: HETIRDRAFT_156063.
- Starch <=> Maltose + Dextrin. Starch <=> Dextrin + Maltose (R02112, EC 3.2.1.1). Catalysed by alpha-amylase: HETIRDRAFT_155263, HETIRDRAFT_55172.
- Maltodextrin <=> Maltose. Maltodextrin + H2O <=> Maltose (R11262, EC 3.2.1.1). Catalysed by alpha-amylase: HETIRDRAFT_155263, HETIRDRAFT_55172.
- alpha,alpha-Trehalose <=> D-Glucose. alpha,alpha-Trehalose + H2O <=> 2 D-Glucose (R00010, EC 3.2.1.28). Catalysed by alpha,alpha-trehalase: HETIRDRAFT_61291, HETIRDRAFT_68475.
- L-Homoserine <=> O-Succinyl-L-homoserine. Succinyl-CoA + L-Homoserine <=> CoA + O-Succinyl-L-homoserine (R01777, EC 2.3.1.46). Catalysed by homoserine O-acetyltransferase/O-succinyltransferase: HETIRDRAFT_460460.
- O-Succinyl-L-homoserine <=> Succinate + L-Cystathionine. O-Succinyl-L-homoserine + L-Cysteine <=> L-Cystathionine + Succinate (R03260, EC 2.5.1.48). Catalysed by cystathionine gamma-synthase: HETIRDRAFT_473244, HETIRDRAFT_67186.
- Succinate <=> Succinyl-CoA. GTP + Succinate + CoA <=> GDP + Orthophosphate + Succinyl-CoA (R00432, EC 6.2.1.4). Catalysed by succinyl-CoA synthetase alpha subunit: HETIRDRAFT_59461; succinyl-CoA synthetase beta subunit: HETIRDRAFT_437981.
- Succinate <=> Succinyl-CoA. ITP + Succinate + CoA <=> IDP + Orthophosphate + Succinyl-CoA (R00727, EC 6.2.1.4). Catalysed by succinyl-CoA synthetase alpha subunit: HETIRDRAFT_59461; succinyl-CoA synthetase beta subunit: HETIRDRAFT_437981.
- Succinate <=> Fumarate. Quinone + Succinate <=> Hydroquinone + Fumarate (R02164, EC 1.3.5.1). Catalysed by succinate dehydrogenase (ubiquinone) flavoprotein subunit: HETIRDRAFT_379356; succinate dehydrogenase (ubiquinone) iron-sulfur subunit: HETIRDRAFT_481926; succinate dehydrogenase (ubiquinone) cytochrome b560 subunit: HETIRDRAFT_473761; succinate dehydrogenase (ubiquinone) membrane anchor subunit: HETIRDRAFT_65732.
- L-Threonine <=> Glycine. L-Threonine <=> Glycine + Acetaldehyde (R00751, EC 4.1.2.48). Catalysed by threonine aldolase: HETIRDRAFT_153986.
- L-Threonine <=> 2-Oxobutanoate. L-Threonine <=> 2-Oxobutanoate + Ammonia (R00996, EC 4.3.1.19). Catalysed by threonine dehydratase: HETIRDRAFT_459408; L-serine/L-threonine ammonia-lyase: HETIRDRAFT_438326.
- Fe-coproporphyrin III <=> Coproporphyrin III. Fe-coproporphyrin III + 2 H+ <=> Coproporphyrin III + Fe2+ (R11329, EC 4.99.1.9). Catalysed by protoporphyrin/coproporphyrin ferrochelatase: HETIRDRAFT_385801.
- Aminofructose 6-phosphate <=> Iminoerythrose 4-phosphate. Aminofructose 6-phosphate + D-Ribose 5-phosphate <=> Iminoerythrose 4-phosphate + Sedoheptulose 7-phosphate (R06590, EC 2.2.1.1). Catalysed by transketolase: HETIRDRAFT_379532.
- Cadaverine <=> 5-Aminopentanal. Cadaverine + H2O + Oxygen <=> 5-Aminopentanal + Ammonia + Hydrogen peroxide (R06740, EC 1.4.3.21). Catalysed by primary-amine oxidase: HETIRDRAFT_460901.
- AMP <=> ADP. ADP + H2O <=> AMP + Orthophosphate (R00122, EC 3.6.1.5). Catalysed by Golgi apyrase: HETIRDRAFT_60065.
- AMP <=> ADP. ATP + AMP <=> 2 ADP (R00127, EC 2.7.4.3). Catalysed by adenylate kinase: HETIRDRAFT_154598, HETIRDRAFT_154599, HETIRDRAFT_154603, HETIRDRAFT_379225; adenylate kinase: HETIRDRAFT_430314.
- AMP <=> IMP. AMP + H2O <=> IMP + Ammonia (R00181, EC 3.5.4.6). Catalysed by AMP deaminase: HETIRDRAFT_475429, HETIRDRAFT_475471.
- IMP <=> 1-(5'-Phosphoribosyl)-5-formamido-4-imidazolecarboxamide. IMP + H2O <=> 1-(5'-Phosphoribosyl)-5-formamido-4-imidazolecarboxamide (R01127, EC 3.5.4.10). Catalysed by phosphoribosylaminoimidazolecarboxamide formyltransferase / IMP cyclohydrolase: HETIRDRAFT_387448.
- IMP <=> Xanthosine 5'-phosphate. IMP + NAD+ + H2O <=> Xanthosine 5'-phosphate + NADH + H+ (R01130, EC 1.1.1.205). Catalysed by IMP dehydrogenase: HETIRDRAFT_439367.
- Xanthosine 5'-phosphate <=> Xanthosine. Xanthosine 5'-phosphate + H2O <=> Xanthosine + Orthophosphate (R02719, EC 3.1.3.5). Catalysed by 5'-nucleotidase: HETIRDRAFT_311242; 5'/3'-nucleotidase: HETIRDRAFT_443564.
- Xanthosine <=> Xanthine. Xanthosine + Orthophosphate <=> Xanthine + alpha-D-Ribose 1-phosphate (R02297, EC 2.4.2.1). Catalysed by purine-nucleoside phosphorylase: HETIRDRAFT_156541.
- AMP <=> ADP. Nucleoside triphosphate + AMP <=> NDP + ADP (R00333, EC 2.7.4.10). Catalysed by nucleoside-triphosphate--adenylate kinase: HETIRDRAFT_309797.
- L-Asparagine <=> L-Aspartate. L-Asparagine + H2O <=> L-Aspartate + Ammonia (R00485, EC 3.5.1.1). Catalysed by L-asparaginase / beta-aspartyl-peptidase: HETIRDRAFT_169216.
- Sulfate <=> Adenylyl sulfate. ATP + Sulfate <=> Diphosphate + Adenylyl sulfate (R00529, EC 2.7.7.4). Catalysed by sulfate adenylyltransferase: HETIRDRAFT_154851.
- L-Asparagine <=> L-Aspartate. ATP + L-Aspartate + L-Glutamine + H2O <=> AMP + Diphosphate + L-Asparagine + L-Glutamate (R00578, EC 6.3.5.4). Catalysed by asparagine synthase (glutamine-hydrolysing): HETIRDRAFT_141298.
- Ethanol <=> Acetaldehyde. Ethanol + NADP+ <=> Acetaldehyde + NADPH + H+ (R00746, EC 1.1.1.2). Catalysed by alcohol dehydrogenase (NADP+): HETIRDRAFT_107295.
- Ethanol <=> Acetaldehyde. Ethanol + NAD+ <=> Acetaldehyde + NADH + H+ (R00754, EC 1.1.1.1). Catalysed by S-(hydroxymethyl)glutathione dehydrogenase / alcohol dehydrogenase: HETIRDRAFT_439094; alcohol dehydrogenase, propanol-preferring: HETIRDRAFT_411209, HETIRDRAFT_447196, HETIRDRAFT_468081.
- 5-Phosphoribosylamine <=> 5-Phospho-alpha-D-ribose 1-diphosphate. 5-Phosphoribosylamine + Diphosphate + L-Glutamate <=> L-Glutamine + 5-Phospho-alpha-D-ribose 1-diphosphate + H2O (R01072, EC 2.4.2.14). Catalysed by amidophosphoribosyltransferase: HETIRDRAFT_42980.
- L-Leucine <=> 4-Methyl-2-oxopentanoate. L-Leucine + 2-Oxoglutarate <=> 4-Methyl-2-oxopentanoate + L-Glutamate (R01090, EC 2.6.1.42). Catalysed by branched-chain amino acid aminotransferase: HETIRDRAFT_127040, HETIRDRAFT_479554, HETIRDRAFT_59609.
- Butanoyl-CoA <=> Crotonoyl-CoA. Butanoyl-CoA + FAD <=> FADH2 + Crotonoyl-CoA (R01175, EC 1.3.3.6, 1.3.8.7). Catalysed by acyl-CoA oxidase: HETIRDRAFT_435195, HETIRDRAFT_53722; acyl-CoA dehydrogenase: HETIRDRAFT_381841; short-chain 2-methylacyl-CoA dehydrogenase: HETIRDRAFT_314566.
- alpha-D-Glucose <=> beta-D-Glucose (R01602, EC 5.1.3.3). Catalysed by aldose 1-epimerase: HETIRDRAFT_439785, HETIRDRAFT_461139.
- beta-D-Glucose <=> beta-D-Glucose 6-phosphate. ATP + beta-D-Glucose <=> ADP + beta-D-Glucose 6-phosphate (R01600, EC 2.7.1.1). Catalysed by hexokinase: HETIRDRAFT_155537, HETIRDRAFT_389219.
- Apo-[acyl-carrier protein] <=> Acyl-carrier protein. CoA + Apo-[acyl-carrier protein] <=> Adenosine 3',5'-bisphosphate + Acyl-carrier protein (R01625, EC 2.7.8.7). Catalysed by holo-[acyl-carrier protein] synthase: HETIRDRAFT_311714.
- alpha-D-Glucose <=> alpha-D-Glucose 6-phosphate. ATP + alpha-D-Glucose <=> ADP + alpha-D-Glucose 6-phosphate (R01786, EC 2.7.1.1). Catalysed by hexokinase: HETIRDRAFT_155537, HETIRDRAFT_389219.
- Homoisocitrate <=> 2-Oxoadipate. Homoisocitrate + NAD+ <=> 2-Oxoadipate + CO2 + NADH + H+ (R01934, EC 1.1.1.87). Catalysed by homoisocitrate dehydrogenase: HETIRDRAFT_311764.
- 2-Hexaprenyl-3-methyl-5-hydroxy-6-methoxy-1,4-benzoquinone <=> Ubiquinone-6. 2-Hexaprenyl-3-methyl-5-hydroxy-6-methoxy-1,4-benzoquinone + S-Adenosyl-L-methionine <=> Ubiquinone-6 + S-Adenosyl-L-homocysteine (R02175, EC 2.1.1.64). Catalysed by polyprenyldihydroxybenzoate methyltransferase / 3-demethylubiquinol 3-O-methyltransferase: HETIRDRAFT_246380.
- N-Acetylornithine <=> N-Acetyl-L-glutamate 5-semialdehyde. N-Acetylornithine + 2-Oxoglutarate <=> N-Acetyl-L-glutamate 5-semialdehyde + L-Glutamate (R02283, EC 2.6.1.11). Catalysed by acetylornithine aminotransferase: HETIRDRAFT_155438.
- Prunasin <=> Mandelonitrile. Prunasin + H2O <=> Mandelonitrile + D-Glucose (R02558, EC 3.2.1.21). Catalysed by beta-glucosidase: HETIRDRAFT_123490, HETIRDRAFT_127478, HETIRDRAFT_181259, HETIRDRAFT_46597, HETIRDRAFT_482848, HETIRDRAFT_60775, HETIRDRAFT_68322.
- Prunasin <=> Amygdalin. Prunasin + D-Glucose <=> Amygdalin + H2O (R02985, EC 3.2.1.21). Catalysed by beta-glucosidase: HETIRDRAFT_123490, HETIRDRAFT_127478, HETIRDRAFT_181259, HETIRDRAFT_46597, HETIRDRAFT_482848, HETIRDRAFT_60775, HETIRDRAFT_68322.
- (S)-3-Hydroxybutanoyl-CoA <=> Crotonoyl-CoA. (S)-3-Hydroxybutanoyl-CoA <=> Crotonoyl-CoA + H2O (R03026, EC 4.2.1.17). Catalysed by enoyl-CoA hydratase: HETIRDRAFT_418283.
- (S)-2-Methylbutanoyl-CoA <=> 2-Methylbut-2-enoyl-CoA. (S)-2-Methylbutanoyl-CoA + Acceptor <=> 2-Methylbut-2-enoyl-CoA + Reduced acceptor (R03172, EC 1.3.8.5, 1.3.8.7). Catalysed by acyl-CoA dehydrogenase: HETIRDRAFT_381841; short-chain 2-methylacyl-CoA dehydrogenase: HETIRDRAFT_314566.
- Links (S)-2-Methylbutanoyl-CoA and CoA. (S)-2-Methylbutanoyl-CoA + Enzyme N6-(dihydrolipoyl)lysine <=> CoA + [Dihydrolipoyllysine-residue (2-methylpropanoyl)transferase] S-(2-methylbutanoyl)dihydrolipoyllysine (R03174, EC 2.3.1.168). Catalysed by 2-oxoisovalerate dehydrogenase E2 component (dihydrolipoyl transacylase): HETIRDRAFT_325266.
- 5-Phosphoribosylamine <=> 5'-Phosphoribosylglycinamide. ATP + 5-Phosphoribosylamine + Glycine <=> ADP + Orthophosphate + 5'-Phosphoribosylglycinamide (R04144, EC 6.3.4.13). Catalysed by phosphoribosylamine--glycine ligase / phosphoribosylformylglycinamidine cyclo-ligase: HETIRDRAFT_468888.
- 5'-Phosphoribosylglycinamide <=> 5'-Phosphoribosyl-N-formylglycinamide. 10-Formyltetrahydrofolate + 5'-Phosphoribosylglycinamide <=> Tetrahydrofolate + 5'-Phosphoribosyl-N-formylglycinamide (R04325, EC 2.1.2.2). Catalysed by phosphoribosylglycinamide formyltransferase: HETIRDRAFT_330002.
- 5'-Phosphoribosyl-N-formylglycinamide <=> 2-(Formamido)-N1-(5'-phosphoribosyl)acetamidine. ATP + 5'-Phosphoribosyl-N-formylglycinamide + L-Glutamine + H2O <=> ADP + Orthophosphate + 2-(Formamido)-N1-(5'-phosphoribosyl)acetamidine + L-Glutamate (R04463, EC 6.3.5.3). Catalysed by phosphoribosylformylglycinamidine synthase: HETIRDRAFT_435270.
- 2-(Formamido)-N1-(5'-phosphoribosyl)acetamidine <=> Aminoimidazole ribotide. ATP + 2-(Formamido)-N1-(5'-phosphoribosyl)acetamidine <=> ADP + Orthophosphate + Aminoimidazole ribotide (R04208, EC 6.3.3.1). Catalysed by phosphoribosylamine--glycine ligase / phosphoribosylformylglycinamidine cyclo-ligase: HETIRDRAFT_468888.
- 1-(5-Phospho-D-ribosyl)-5-amino-4-imidazolecarboxylate <=> Aminoimidazole ribotide. 1-(5-Phospho-D-ribosyl)-5-amino-4-imidazolecarboxylate <=> Aminoimidazole ribotide + CO2 (R04209, EC 4.1.1.21). Catalysed by phosphoribosylaminoimidazole carboxylase: HETIRDRAFT_313681.
- 1-(5-Phospho-D-ribosyl)-5-amino-4-imidazolecarboxylate <=> 1-(5'-Phosphoribosyl)-5-amino-4-(N-succinocarboxamide)-imidazole. ATP + 1-(5-Phospho-D-ribosyl)-5-amino-4-imidazolecarboxylate + L-Aspartate <=> ADP + Orthophosphate + 1-(5'-Phosphoribosyl)-5-amino-4-(N-succinocarboxamide)-imidazole (R04591, EC 6.3.2.6). Catalysed by phosphoribosylaminoimidazole-succinocarboxamide synthase: HETIRDRAFT_460037.
- 1-(5'-Phosphoribosyl)-5-amino-4-(N-succinocarboxamide)-imidazole <=> 1-(5'-Phosphoribosyl)-5-amino-4-imidazolecarboxamide. 1-(5'-Phosphoribosyl)-5-amino-4-(N-succinocarboxamide)-imidazole <=> Fumarate + 1-(5'-Phosphoribosyl)-5-amino-4-imidazolecarboxamide (R04559, EC 4.3.2.2). Catalysed by adenylosuccinate lyase: HETIRDRAFT_477432.
- 1-(5'-Phosphoribosyl)-5-amino-4-imidazolecarboxamide <=> 1-(5'-Phosphoribosyl)-5-formamido-4-imidazolecarboxamide. 10-Formyltetrahydrofolate + 1-(5'-Phosphoribosyl)-5-amino-4-imidazolecarboxamide <=> Tetrahydrofolate + 1-(5'-Phosphoribosyl)-5-formamido-4-imidazolecarboxamide (R04560, EC 2.1.2.3). Catalysed by phosphoribosylaminoimidazolecarboxamide formyltransferase / IMP cyclohydrolase: HETIRDRAFT_387448.
- (2S,3S)-3-Hydroxy-2-methylbutanoyl-CoA <=> 2-Methylacetoacetyl-CoA. (2S,3S)-3-Hydroxy-2-methylbutanoyl-CoA + NAD+ <=> 2-Methylacetoacetyl-CoA + NADH + H+ (R04203, EC 1.1.1.178, 1.1.1.35). Catalysed by 3-hydroxyacyl-CoA dehydrogenase / 3-hydroxy-2-methylbutyryl-CoA dehydrogenase: HETIRDRAFT_410926.
- (2S,3S)-3-Hydroxy-2-methylbutanoyl-CoA <=> 2-Methylbut-2-enoyl-CoA. (2S,3S)-3-Hydroxy-2-methylbutanoyl-CoA <=> 2-Methylbut-2-enoyl-CoA + H2O (R04204, EC 4.2.1.17). Catalysed by enoyl-CoA hydratase: HETIRDRAFT_418283.
- Homoisocitrate <=> (Z)-But-1-ene-1,2,4-tricarboxylate. Homoisocitrate <=> (Z)-But-1-ene-1,2,4-tricarboxylate + H2O (R04371, EC 4.2.1.36). Catalysed by homoaconitate hydratase: HETIRDRAFT_314980.
- Lathosterol <=> 7-Dehydrocholesterol. Lathosterol + 2 Ferrocytochrome b5 + Oxygen + 2 H+ <=> 7-Dehydrocholesterol + 2 Ferricytochrome b5 + 2 H2O (R07215, EC 1.14.19.20). Catalysed by Delta7-sterol 5-desaturase: HETIRDRAFT_314892.
- 1,7-Dimethylxanthine <=> 1,7-Dimethyluric acid. 1,7-Dimethylxanthine + Oxygen + H2O <=> 1,7-Dimethyluric acid + Hydrogen peroxide (R07977, EC 1.17.3.2). Catalysed by xanthine dehydrogenase/oxidase: HETIRDRAFT_154846.
- Very-long-chain (3R)-3-hydroxyacyl-CoA <=> Very-long-chain 3-oxoacyl-CoA. Very-long-chain (3R)-3-hydroxyacyl-CoA + NADP+ <=> Very-long-chain 3-oxoacyl-CoA + NADPH + H+ (R10826, EC 1.1.1.330). Catalysed by 17beta-estradiol 17-dehydrogenase / very-long-chain 3-oxoacyl-CoA reductase: HETIRDRAFT_127021.
- Very-long-chain (3R)-3-hydroxyacyl-CoA <=> Very-long-chain trans-2,3-dehydroacyl-CoA. Very-long-chain (3R)-3-hydroxyacyl-CoA <=> Very-long-chain trans-2,3-dehydroacyl-CoA + H2O (R10827, EC 4.2.1.134). Catalysed by very-long-chain (3R)-3-hydroxyacyl-CoA dehydratase: HETIRDRAFT_476130.
- Very-long-chain trans-2,3-dehydroacyl-CoA <=> Very-long-chain acyl-CoA. Very-long-chain acyl-CoA + NADP+ <=> Very-long-chain trans-2,3-dehydroacyl-CoA + NADPH + H+ (R10828, EC 1.3.1.93). Catalysed by very-long-chain enoyl-CoA reductase: HETIRDRAFT_54691.
- UDP-glucose <=> D-Glucose 1-phosphate. UTP + D-Glucose 1-phosphate <=> Diphosphate + UDP-glucose (R00289, EC 2.7.7.9). Catalysed by UTP--glucose-1-phosphate uridylyltransferase: HETIRDRAFT_440487, HETIRDRAFT_440489.
- UDP-glucose <=> Amylose. UDP-glucose + Amylose <=> UDP + Amylose (R00292, EC 2.4.1.11). Catalysed by glycogen synthase: HETIRDRAFT_65834; glycogenin: HETIRDRAFT_41808.
- D-Fructose <=> D-Fructose 6-phosphate. ATP + D-Fructose <=> ADP + D-Fructose 6-phosphate (R00760, EC 2.7.1.1). Catalysed by hexokinase: HETIRDRAFT_155537, HETIRDRAFT_389219.
- Sucrose <=> D-Fructose. Sucrose + H2O <=> D-Fructose + D-Glucose (R00801, EC 3.2.1.10, 3.2.1.20). Catalysed by oligo-1,6-glucosidase: HETIRDRAFT_39310; alpha-glucosidase: HETIRDRAFT_153387, HETIRDRAFT_39310, HETIRDRAFT_410606, HETIRDRAFT_61107.
- UDP-glucose <=> alpha,alpha'-Trehalose 6-phosphate. UDP-glucose + alpha-D-Glucose 6-phosphate <=> UDP + alpha,alpha'-Trehalose 6-phosphate (R02737, EC 2.4.1.15). Catalysed by trehalose 6-phosphate synthase: HETIRDRAFT_54829; trehalose 6-phosphate synthase/phosphatase: HETIRDRAFT_126558.
- alpha,alpha'-Trehalose 6-phosphate <=> alpha,alpha-Trehalose. alpha,alpha'-Trehalose 6-phosphate + H2O <=> alpha,alpha-Trehalose + Orthophosphate (R02778, EC 3.1.3.12). Catalysed by trehalose 6-phosphate synthase/phosphatase: HETIRDRAFT_126558.
- (S)-3-Methyl-2-oxopentanoic acid + Enzyme N6-(lipoyl)lysine <=> [Dihydrolipoyllysine-residue (2-methylpropanoyl)transferase] S-(2-methylbutanoyl)dihydrolipoyllysine + CO2 (R04225, EC 1.2.4.4). Catalysed by 2-oxoisovalerate dehydrogenase E1 component subunit alpha: HETIRDRAFT_427068; 2-oxoisovalerate dehydrogenase E1 component subunit beta: HETIRDRAFT_380356.
- Episterol + 2 Ferrocytochrome b5 + Oxygen + 2 H+ <=> 5,7,24(28)-Ergostatrienol + 2 Ferricytochrome b5 + 2 H2O (R07505). Catalysed by Delta7-sterol 5-desaturase: HETIRDRAFT_314892.
- Enzyme N6-(dihydrolipoyl)lysine + NAD+ <=> Enzyme N6-(lipoyl)lysine + NADH + H+ (R07618, EC 1.8.1.4). Catalysed by dihydrolipoyl dehydrogenase: HETIRDRAFT_440676.

## Other genes on the map
- HETIRDRAFT_440059: hypothetical protein [K01568; EC 4.1.1.1]
- HETIRDRAFT_444532: hypothetical protein [K20247; EC 4.4.1.36]

This pathway is Biosynthesis of secondary metabolites - Heterobasidion irregulare.
KEGG pathway hir01110

## Modules complete in this genome
- Valine/isoleucine biosynthesis, pyruvate => valine / 2-oxobutanoate => isoleucine (M00019)
- Shikimate pathway, phosphoenolpyruvate + erythrose-4P => chorismate (M00022)
- Tryptophan biosynthesis, chorismate => tryptophan (M00023)
- C10-C20 isoprenoid biosynthesis, non-plant eukaryotes (M00367)
- Histidine biosynthesis, PRPP => histidine (M00026)
- Glyoxylate cycle (M00012)
- Ergocalciferol biosynthesis, FPP => ergosterol/ergocalciferol (M00102)
- Threonine biosynthesis, aspartate => homoserine => threonine (M00018)
- Leucine biosynthesis, 2-oxoisovalerate => 2-oxoisocaproate (M00432)
- Heme biosynthesis, animals and fungi, glycine => heme (M00868)
- Ergothioneine biosynthesis, fungi, histidine => ergothioneine (M01061)

## Related pathways
- Glycolysis / Gluconeogenesis; Citrate cycle (TCA cycle); Pentose phosphate pathway; Ascorbate and aldarate metabolism; Steroid biosynthesis; Ubiquinone and other terpenoid-quinone biosynthesis; Arginine biosynthesis; Purine metabolism; Caffeine metabolism; Alanine, aspartate and glutamate metabolism; Glycine, serine and threonine metabolism; Monobactam biosynthesis; Cysteine and methionine metabolism; Valine, leucine and isoleucine degradation; Valine, leucine and isoleucine biosynthesis; Lysine biosynthesis; Carbapenem biosynthesis; Histidine metabolism; Tryptophan metabolism; Phenylalanine, tyrosine and tryptophan biosynthesis; Phosphonate and phosphinate metabolism; Cyanoamino acid metabolism; Starch and sucrose metabolism; Glycerophospholipid metabolism; alpha-Linolenic acid metabolism; Glyoxylate and dicarboxylate metabolism; Butanoate metabolism; Riboflavin metabolism; Pantothenate and CoA biosynthesis; Porphyrin metabolism; Terpenoid backbone biosynthesis; Sesquiterpenoid and triterpenoid biosynthesis; Biosynthesis of various plant secondary metabolites
